Transport, solvent extrusion in an organism or community that the file does not name
Subsystem of GapfilledCSC031 (pnnl-predictive-phenomics/concerto), a genome-scale metabolic model of an organism or community that the file does not name. It holds 17 reactions and 5 genes.
The model file names no subsystems; reactions are grouped by the subsystem or pathway that their identifiers have in BiGG, VMH, KEGG or MetaCyc, so a group may be only a fragment of its pathway.

reaction | equation | compartment | EC | gene rule | PMID
APCt6: Ampicilin  transport out via proton antiport TtgABC system  periplasmexternal | Ampicillin [periplasm] + H+ [periplasm] -> Ampicillin [extracellular space] + H+ [cytosol] | several | - | LFNDFJ_09475 | -
CMt2ex: Chloramphenicol extrusion | Chloramphenicol [cytosol] + H+ [periplasm] -> Chloramphenicol [extracellular space] + H+ [cytosol] | several | - | LFNDFJ_09475 | -
CMtexabc: Chloramphenicol extrusion via ABC system | ATP [cytosol] + Chloramphenicol [cytosol] + H2O [cytosol] -> ADP [cytosol] + Chloramphenicol [extracellular space] + H+ [cytosol] + Phosphate [cytosol] | several | - | LFNDFJ_14920 | -
FALDtpp2: Formaldehyde extrusion  pp | Formaldehyde [cytosol] + H+ [periplasm] -> Formaldehyde [periplasm] + H+ [cytosol] | several | - | LFNDFJ_03970 or LFNDFJ_14540 | -
IND3ACtpp: Indole 3 acetic acid export  periplasm | H+ [periplasm] + Indole 3 acetate [cytosol] -> H+ [cytosol] + Indole 3 acetate [periplasm] | several | - | - | -
INDOLEt5: Indole transport out via proton antiport  cytosolexternal | H+ [periplasm] + Indole [cytosol] -> H+ [cytosol] + Indole [extracellular space] | several | - | LFNDFJ_09475 | -
INDOLEt6: Indole transport out via proton antiport  periplasmexternal | H+ [periplasm] + Indole [periplasm] -> H+ [cytosol] + Indole [extracellular space] | several | - | LFNDFJ_09475 | -
MXYLt5: M xylene  transport out via proton antiport  cytosolexternal | H+ [periplasm] + M-Xylene [cytosol] -> H+ [cytosol] + M-Xylene [extracellular space] | several | - | LFNDFJ_09475 | -
MXYLt6: M xylene transport out via proton antiport  periplasmexternal | H+ [periplasm] + M-Xylene [periplasm] -> H+ [cytosol] + M-Xylene [extracellular space] | several | - | LFNDFJ_09475 | -
PEALtabc: Phenylethanol extrusiont via ABC system | ATP [cytosol] + H2O [cytosol] + Phenylethyl alcohol [cytosol] -> ADP [cytosol] + H+ [cytosol] + Phenylethyl alcohol [extracellular space] + Phosphate [cytosol] | several | - | LFNDFJ_14920 | -
PXYLt5: P xylene  transport out via proton antiport  cytosolexternal | H+ [periplasm] + P-methyltoluene [cytosol] -> H+ [cytosol] + P-methyltoluene [extracellular space] | several | - | LFNDFJ_09475 | -
PXYLt6: P xylene transport out via proton antiport  periplasmexternal | H+ [periplasm] + P-methyltoluene [periplasm] -> H+ [cytosol] + P-methyltoluene [extracellular space] | several | - | LFNDFJ_09475 | -
TOLt5: Toluene  transport out via proton antiport  cytosolexternal | H+ [periplasm] + Toluene [cytosol] -> H+ [cytosol] + Toluene [extracellular space] | several | - | LFNDFJ_09475 | -
TOLt7: Toluene  transport out via proton antiport  cytosolperiplasm | H+ [periplasm] + Toluene [cytosol] -> H+ [cytosol] + Toluene [periplasm] | several | - | LFNDFJ_18050 | -
TOLt6: Toluene transport out via proton antiport  periplasmexternal | H+ [periplasm] + Toluene [periplasm] -> H+ [cytosol] + Toluene [extracellular space] | several | - | LFNDFJ_09475 | -
TTRCYCt5: Tetracycline transport via TtgABC  system | H+ [periplasm] + Tetracycline [cytosol] -> H+ [cytosol] + Tetracycline [extracellular space] | several | - | LFNDFJ_09475 | -
TTRCYCt7pp: Tetracycline Efflux  MSF | H+ [periplasm] + Tetracycline [cytosol] -> H+ [cytosol] + Tetracycline [periplasm] | several | - | LFNDFJ_18050 | -

Genes: LFNDFJ_09475, LFNDFJ_14920, LFNDFJ_03970, LFNDFJ_14540, LFNDFJ_18050